A KEGG organism pathway
Organism: Bifidobacterium animalis subsp. lactis AD011 (Prokaryotes > Bacteria > Actinomycetota > Bifidobacterium)
Projected from a reference pathway through KEGG orthologs, so not all of it need apply to this organism.

Reaction sequence 1:
1. D-Fructose 6-phosphate => D-Glucosamine 6-phosphate. L-Glutamine + D-Fructose 6-phosphate <=> L-Glutamate + D-Glucosamine 6-phosphate (R00768, EC 2.6.1.16). Catalysed by glutamine---fructose-6-phosphate transaminase (isomerizing): glmS (BLA_1086).
2. D-Glucosamine 6-phosphate => alpha-D-Glucosamine 1-phosphate. alpha-D-Glucosamine 1-phosphate <=> D-Glucosamine 6-phosphate (R02060, EC 5.4.2.10). Catalysed by phosphoglucosamine mutase: glmM (BLA_0531).
3. alpha-D-Glucosamine 1-phosphate => N-Acetyl-alpha-D-glucosamine 1-phosphate. Acetyl-CoA + alpha-D-Glucosamine 1-phosphate <=> CoA + N-Acetyl-alpha-D-glucosamine 1-phosphate (R05332, EC 2.3.1.157). Catalysed by bifunctional UDP-N-acetylglucosamine pyrophosphorylase / glucosamine-1-phosphate N-acetyltransferase: glmU (BLA_1269).
4. N-Acetyl-alpha-D-glucosamine 1-phosphate => UDP-N-acetyl-alpha-D-glucosamine. UTP + N-Acetyl-alpha-D-glucosamine 1-phosphate <=> Diphosphate + UDP-N-acetyl-alpha-D-glucosamine (R00416, EC 2.7.7.23). Catalysed by bifunctional UDP-N-acetylglucosamine pyrophosphorylase / glucosamine-1-phosphate N-acetyltransferase: glmU.
5. UDP-N-acetyl-alpha-D-glucosamine => UDP-N-acetyl-3-(1-carboxyvinyl)-D-glucosamine. Phosphoenolpyruvate + UDP-N-acetyl-alpha-D-glucosamine <=> UDP-N-acetyl-3-(1-carboxyvinyl)-D-glucosamine + Orthophosphate (R00660, EC 2.5.1.7). Catalysed by UDP-N-acetylglucosamine 1-carboxyvinyltransferase: murA (BLA_0233).
6. UDP-N-acetyl-3-(1-carboxyvinyl)-D-glucosamine => UDP-N-acetylmuramate. UDP-N-acetylmuramate + NAD+ <=> UDP-N-acetyl-3-(1-carboxyvinyl)-D-glucosamine + NADH + H+ (R03191, EC 1.3.1.98). Catalysed by UDP-N-acetylmuramate dehydrogenase: murB (BLA_0345). Alternatively: UDP-N-acetylmuramate + NADP+ <=> UDP-N-acetyl-3-(1-carboxyvinyl)-D-glucosamine + NADPH + H+ (R03192, EC 1.3.1.98). Catalysed by UDP-N-acetylmuramate dehydrogenase: murB.

Reaction sequence 2:
1. D-Glucose 1-phosphate => dTDP-glucose. dTTP + D-Glucose 1-phosphate <=> Diphosphate + dTDP-glucose (R02328, EC 2.7.7.24). Catalysed by glucose-1-phosphate thymidylyltransferase: rfbA (BLA_0581).
2. dTDP-glucose => dTDP-4-oxo-6-deoxy-D-glucose. dTDP-glucose <=> dTDP-4-oxo-6-deoxy-D-glucose + H2O (R06513, EC 4.2.1.46). Catalysed by dTDP-glucose 4,6-dehydratase: rfbB (BLA_0583).
3. dTDP-4-oxo-6-deoxy-D-glucose <=> dTDP-4-dehydro-beta-L-rhamnose (R06514, EC 5.1.3.13). Catalysed by dTDP-4-dehydrorhamnose 3,5-epimerase/reductase: BLA_0582.
4. dTDP-4-dehydro-beta-L-rhamnose => dTDP-L-rhamnose. dTDP-L-rhamnose + NADP+ <=> dTDP-4-dehydro-beta-L-rhamnose + NADPH + H+ (R02777, EC 1.1.1.133). Catalysed by dTDP-4-dehydrorhamnose 3,5-epimerase/reductase: BLA_0582.

Reaction sequence 3:
1. alpha-D-Glucose => alpha-D-Glucose 6-phosphate. Polyphosphate + alpha-D-Glucose <=> Polyphosphate + alpha-D-Glucose 6-phosphate (R02189, EC 2.7.1.63). Catalysed by polyphosphate glucokinase: ppgK (BLA_1218).
2. alpha-D-Glucose 6-phosphate => D-Glucose 1-phosphate. D-Glucose 1-phosphate <=> alpha-D-Glucose 6-phosphate (R00959, EC 5.4.2.2). Catalysed by phosphoglucomutase: pgm (BLA_0403).
3. D-Glucose 1-phosphate => UDP-glucose. UTP + D-Glucose 1-phosphate <=> Diphosphate + UDP-glucose (R00289, EC 2.7.7.9). Catalysed by UTP--glucose-1-phosphate uridylyltransferase: ugpA (BLA_1330).

Reaction sequence 4:
1. alpha-D-Galactose => alpha-D-Galactose 1-phosphate. ATP + alpha-D-Galactose <=> ADP + alpha-D-Galactose 1-phosphate (R01092, EC 2.7.1.6). Catalysed by galactokinase: galK (BLA_0555).
2. alpha-D-Galactose 1-phosphate => UDP-alpha-D-galactose. UDP-glucose + alpha-D-Galactose 1-phosphate <=> D-Glucose 1-phosphate + UDP-alpha-D-galactose (R00955, EC 2.7.7.12). Catalysed by UDPglucose--hexose-1-phosphate uridylyltransferase: galT (BLA_0556).

Reaction sequence 5:
1. UDP-glucose => UDP-glucuronate. UDP-glucose + H2O + 2 NAD+ <=> UDP-glucuronate + 2 NADH + 2 H+ (R00286, EC 1.1.1.22). Catalysed by UDPglucose 6-dehydrogenase: BLA_0593.
2. UDP-glucuronate <=> UDP-D-galacturonate (R01385, EC 5.1.3.6). Catalysed by UDP-glucuronate 4-epimerase: BLA_0602.

Reaction sequence 6:
1. UDP-glucose <=> UDP-alpha-D-galactose (R00291, EC 5.1.3.2). Catalysed by UDP-glucose 4-epimerase: galE (BLA_0437).
2. UDP-alpha-D-galactose <=> UDP-alpha-D-galactofuranose (R00505, EC 5.4.99.9). Catalysed by UDP-galactopyranose mutase: glf (BLA_0854).

Reaction sequence 7 (genes listed for only part of it):
1. D-Fructose 6-phosphate <=> D-Mannose 6-phosphate. D-Mannose 6-phosphate <=> D-Fructose 6-phosphate (R00772, EC 5.3.1.8). Catalysed by mannose-6-phosphate isomerase: manA (BLA_0426).
2. D-Mannose 6-phosphate => D-Mannose 1-phosphate. Reaction R01818. No gene is listed for this step.
3. D-Mannose 1-phosphate => GDP-mannose. GTP + D-Mannose 1-phosphate <=> Diphosphate + GDP-mannose (R00885, EC 2.7.7.13). Catalysed by mannose-1-phosphate guanylyltransferase: BLA_0278.

Further reactions:
* D-Glucose 1-phosphate => ADP-glucose. ATP + D-Glucose 1-phosphate <=> Diphosphate + ADP-glucose (R00948, EC 2.7.7.27). Catalysed by glucose-1-phosphate adenylyltransferase: glgC (BLA_1428).
* alpha-D-Glucose 6-phosphate <=> D-Fructose 6-phosphate (R13199, EC 5.3.1.9). Catalysed by glucose-6-phosphate isomerase: pgi (BLA_0279).
* UDP-L-arabinose <=> UDP-L-arabinofuranose (R09009, EC 5.4.99.9). Catalysed by UDP-galactopyranose mutase: glf.
* D-Fructose => D-Fructose 6-phosphate. ATP + D-Fructose <=> ADP + D-Fructose 6-phosphate (R00760, EC 2.7.1.4). Catalysed by fructokinase: BLA_0756.

This pathway is Biosynthesis of nucleotide sugars - Bifidobacterium animalis subsp. lactis AD011.
KEGG pathway bla01250
Class: Pathway map

Modules complete in this genome:
* UDP-Glc biosynthesis, Glc => UDP-Glc (M00549)
* UDP-Gal biosynthesis, Gal => UDP-Gal (M00554)
* dTDP-L-Rha biosynthesis, Glc-1P => dTDP-L-Rha (M00793)
* UDP-GlcNAc biosynthesis, prokaryotes, Fru-6P => UDP-GlcNAc (M00909)
* UDP-MurNAc biosynthesis, Fru-6P => UDP-MurNAc (M00995)
* UDP-GlcA/GalA biosynthesis, UDP-Glc => UDP-GlcA => UDP-GalA (M00999)
* UDP-Galf biosynthesis, UDP-Glc => UDP-Galf (M01004)
